Cardiolipin Biosynthesis CL(i-13:0/i-17:0/i-15:0/a-15:0)[rac] (SMP0457665)

Organism: Homo sapiens
Category: Metabolite Pathway / Metabolic

Reactions among these elements
1. Dihydroxyacetone phosphate + NADH => Glycerol 3-phosphate + NAD; catalyst: Glycerol-3-phosphate dehydrogenase [NAD(+)], cytoplasmic (GPD1)
2. Isotridecanoyl-CoA + Glycerol 3-phosphate => Coenzyme A + LysoPA(i-13:0/0:0); catalyst: Glycerol-3-phosphate acyltransferase (GPAM)
3. LysoPA(i-13:0/0:0) + Isoheptadecanoyl-CoA => PA(i-13:0/i-17:0) + Coenzyme A; catalyst: 1-Acyl-sn-glycerol-3-phosphate acyltransferase epsilon (AGPAT5)
4. Cytidine triphosphate + PA(i-13:0/i-17:0) => Pyrophosphate + CDP-DG(i-13:0/i-17:0); catalyst: Phosphatidate cytidylyltransferase 2 (CDS2)
5. CDP-DG(i-13:0/i-17:0) + Glycerol 3-phosphate => PGP(i-13:0/i-17:0) + Cytidine monophosphate; catalyst: CDP-diacylglycerol--glycerol-3-phosphate 3-phosphatidyltransferase, mitochondrial (PGS1)

Proteins
Glycerol-3-phosphate dehydrogenase [NAD(+)], cytoplasmic (GPD1, P21695); 1-Acyl-sn-glycerol-3-phosphate acyltransferase epsilon (AGPAT5, Q9NUQ2); Phosphatidate cytidylyltransferase 2 (CDS2, O95674); CDP-diacylglycerol--glycerol-3-phosphate 3-phosphatidyltransferase, mitochondrial (PGS1, Q32NB8); Phosphatidylglycerophosphatase and protein-tyrosine phosphatase 1 (PTPMT1, Q8WUK0); Cardiolipin synthase (CRLS1, Q9UJA2); Glycerol-3-phosphate acyltransferase

Genes in the diagram
GPAM

Metabolites
CDP-DG(i-13:0/i-17:0); CDP-DG(i-15:0/a-15:0); Coenzyme A; Cytidine monophosphate; Cytidine triphosphate; Dihydroxyacetone phosphate; Glycerol 3-phosphate; Hydrogen Ion; Isoheptadecanoyl-CoA; Isotridecanoyl-CoA; LysoPA(i-13:0/0:0); NAD; NADH; PA(i-13:0/i-17:0); PG(16:0/16:0); PGP(i-13:0/i-17:0); Phosphate; Pyrophosphate; Water

Description
Cardiolipin (CL) is an important component of the inner mitochondrial membrane where it constitutes about 20% of the total lipid composition. It is essential for the optimal function of numerous enzymes that are involved in mitochondrial energy metabolism (Wikipedia). Cardiolipin biosynthesis occurs mainly in the mitochondria, but there also exists an alternative synthesis route for CDP-diacylglycerol that takes place in the endoplasmic reticulum. This second route may supplement this pathway. All membrane-localized enzymes are coloured dark green in the image. First, dihydroxyacetone phosphate (or glycerone phosphate) from glycolysis is used by the cytosolic enzyme glycerol-3-phosphate dehydrogenase [NAD(+)] to synthesize sn-glycerol 3-phosphate. Second, the mitochondrial outer membrane enzyme glycerol-3-phosphate acyltransferase esterifies an acyl-group to the sn-1 position of sn-glycerol 3-phosphate to form 1-acyl-sn-glycerol 3-phosphate (lysophosphatidic acid or LPA). Third, the enzyme 1-acyl-sn-glycerol-3-phosphate acyltransferase converts LPA into phosphatidic acid (PA or 1,2-diacyl-sn-glycerol 3-phosphate) by esterifying an acyl-group to the sn-2 position of the glycerol backbone. PA is then transferred to the inner mitochondrial membrane to continue cardiolipin synthesis. Fourth, magnesium-dependent phosphatidate cytidylyltransferase catalyzes the conversion of PA into CDP-diacylglycerol. Fifth, CDP-diacylglycerol--glycerol-3-phosphate 3-phosphatidyltransferase synthesizes phosphatidylglycerophosphate (PGP). Sixth, phosphatidylglycerophosphatase and protein-tyrosine phosphatase dephosphorylates PGP to form phosphatidylglycerol (PG). Last, cardiolipin synthase catalyzes the synthesis of cardiolipin by transferring a phosphatidyl group from a second CDP-diacylglycerol to PG. It requires a divalent metal cation cofactor.

References
PMID 16678169, PMID 21173190, PMID 22409430, PMID 16460752, PMID 24549054, PMID 7772607, PMID 14702039, PMID 17974005